Drug metabolism - cytochrome P450 in an organism or community that the file does not name
Subsystem of 1496.2550.PATRIC.KEGGprot.bhi (csbl/cdifficile_diet_interactions), a genome-scale metabolic model of an organism or community that the file does not name. It holds 3 reactions and 2 genes.
The model file names no subsystems; reactions are grouped by the subsystem or pathway that their identifiers have in BiGG, VMH, KEGG or MetaCyc, so a group may be only a fragment of its pathway.
The model names genes by KEGG entries, such as pfu:PF0075. These are probably homologs, not this organism's own genes.

1. 2-phenyl-1,3-propanediol monocarbamate:NAD+ oxidoreductase (rxn11834_c), EC 1.1.1.1
   2-Phenyl-1,3-propanediol monocarbamate + NAD <=> 3-Carbamoyl-2-phenylpropionaldehyde + NADH + H+  (cytosol)
   Genes: pfu:PF0075 or toc:Toce_0214

2. 4-hydroxy-5-phenyltetrahydro-1,3-oxazin-2-one:NAD+ oxidoreductase (rxn11838_c), EC 1.1.1.1
   4-Hydroxy-5-phenyltetrahydro-1,3-oxazin-2-one + NAD => 5-Phenyl-1,3-oxazinane-2,4-dione + NADH + H+  (cytosol)
   Genes: pfu:PF0075 or toc:Toce_0214

3. alcophosphamide:NAD+ oxidoreductase (rxn11809_c), EC 1.1.1.1
   Aldophosphamide + NADH + H+ <=> Alcophosphamide + NAD  (cytosol)
   Genes: pfu:PF0075 or toc:Toce_0214